# Biosynthesis of various antibiotics - Mesorhizobium sp. AR10
KEGG pathway mesu00998
Organism: Mesorhizobium sp. AR10 (Prokaryotes > Bacteria > Alphaproteobacteria > Mesorhizobium)
Derived from the reference map by orthology, which does not show that the pathway is active here.
Only part of this genome's gene assignments is listed here.
Class: Metabolism > Biosynthesis of other secondary metabolites

Reactions
- Anthraniloyl-CoA => 2-Methylquinolin-4-ol. Anthraniloyl-CoA + 2 Malonyl-CoA <=> 2-Methylquinolin-4-ol + 3 CO2 + 3 CoA (R12049, EC 2.3.1.-). Catalysed by acyl carrier protein: LHFGNBLO_005125.
- Phosphoenolpyruvate <=> 3-Phosphonopyruvate (R00661, EC 5.4.2.9). Catalysed by phosphoenolpyruvate phosphomutase: aepX (LHFGNBLO_006275).
